One subsystem of AGORA2 Escherichia coli KTE105, a genome-scale metabolic model of Escherichia coli KTE105, version 2.01: 3 reactions and 1 gene.

1. 3-fluorocyclohexadiene-cis,cis-1,2-diol-1-carboxylate:NAD+oxidoreductase (decarboxylating)
   3-Fluorocyclohexadiene-cis,cis-1,2-diol-1-carboxylate + NAD+ -> 3-Fluorocatechol + CO2 + NADH  (cytosol)
   Genes: WP_000347633.1

2. 4-fluorocyclohexadiene-cis,cis-1,2-diol-1-carboxylate:NAD+oxidoreductase (decarboxylating)
   4-Fluorocyclohexadiene-cis,cis-1,2-diol-1-carboxylate + NAD+ <-> 4-Fluorocatechol + CO2 + NADH  (cytosol)
   Genes: WP_000347633.1

3. 5-Fluorocyclohexadiene-cis,cis-1,2-diol-1-carboxylate:NAD+oxidoreductase (decarboxylating)
   5-Fluorocyclohexadiene-cis,cis-1,2-diol-1-carboxylate + NAD+ <-> 4-Fluorocatechol + CO2 + NADH  (cytosol)
   Genes: WP_000347633.1

Subsystem: Fluorobenzoate degradation